Phosphatidylcholine/Phosphatidylethanolamine Biosynthesis PC(15:0/18:1(9Z)) | PE(15:0/18:1(9Z)) (SMP0100304, PW101332)

Organism: Drosophila melanogaster
Category: Metabolite Pathway / Metabolic

Description:
Phosphatidylcholines (PC) are a class of phospholipids that incorporate a phosphocholine headgroup into a diacylglycerol backbone. They are the most abundant phospholipid in eukaryotic cell membranes and has both structural and signalling roles. In eukaryotes, there exist two phosphatidylcholine biosynthesis pathways: the Kennedy pathway and the methylation pathway. The Kennedy pathway begins with the direct phosphorylation of free choline into phosphocholine followed by conversion into CDP-choline and subsequently phosphatidylcholine. It is the major synthesis route in animals. In the visualization, all enzymes that are dark green in colour are membrane-localized. The first reaction of the Kennedy pathway involves the cytosol-localized enzyme choline/ethanolamine kinase catalyzing the conversion of choline into phosphocholine. Second, choline-phosphate cytidylyltransferase, localized to the endoplasmic reticulum membrane, catalyzes the conversion of phosphocholine to CDP-choline. Last, choline/ethanolaminephosphotransferase catalyzes phosphatidylcholine biosynthesis from CDP-choline. A parallel Kennedy pathway forms phosphatidylethanolamine from ethanolamine. Phosphatidylethanolamines (PE) are a class of phospholipids that incorporate a phosphoric acid headgroup into a diacylglycerol backbone. They are the second most abundant phospholipid in eukaryotic cell membranes, and contrary to phosphatidylcholine, they are concentrated with phosphatidylserine in the cell membrane's inner leaflet. Phosphatidylethanolamine is also synthesized from phosphatidylserine at the mitochondrial inner membrane by phosphatidylserine decarboxylase. Phosphatidylserine, itself, is synthesized using a base-exchange reaction with phosphatidylcholine. This reaction is catalyzed by phosphatidylserine synthase which is located in the endoplasmic reticulum membrane.

Reactions and transport:
1. Ethanolamine + Adenosine triphosphate => Adenosine diphosphate + Hydrogen Ion + O-Phosphoethanolamine; catalysed by Ethanolamine kinase (eas)
2. Cytidine triphosphate + O-Phosphoethanolamine => CDP-Ethanolamine + Pyrophosphate; catalysed by Phosphoethanolamine cytidylyltransferase, isoform D (Pect); EC 2.7.7.14
3. DG(15:0/18:1(9Z)/0:0) + CDP-Ethanolamine => Cytidine monophosphate + PE(15:0/18:1(9Z)); catalysed by Bb in a boxcar, isoform B (bbc)
4. Transport: PE(15:0/18:1(9Z)) [Endoplasmic Reticulum Membrane] => PE(15:0/18:1(9Z)) [Mitochondrial Inner Membrane]
5. Transport: PS(15:0/18:1(9Z)) [Endoplasmic Reticulum Membrane] => PS(15:0/18:1(9Z)) [Mitochondrial Inner Membrane]
6. PS(15:0/18:1(9Z)) => Carbon dioxide + PE(15:0/18:1(9Z)); catalysed by Phosphatidylserine decarboxylase proenzyme, mitochondrial (Pisd)
7. Choline + Adenosine triphosphate => Adenosine diphosphate + Phosphorylcholine; catalysed by CG2201, isoform E (CG2201)
8. Cytidine triphosphate + Phosphorylcholine => CDP-Choline + Pyrophosphate; catalysed by CTP:phosphocholine cytidylyltransferase 1, isoform A (Pcyt1); EC 2.7.7.15
9. DG(15:0/18:1(9Z)/0:0) + CDP-Choline => Cytidine monophosphate + Hydrogen Ion + PC(15:0/18:1(9Z)); catalysed by Bb in a boxcar, isoform B (bbc)
10. L-Serine + PC(15:0/18:1(9Z)) => Choline + PS(15:0/18:1(9Z)); catalysed by CG4825, isoform A (Pss); EC 2.7.8.-

Proteins:
CG4825, isoform A (Pss, Q9VPD3); Ethanolamine kinase (eas, P54352); CG2201, isoform E (CG2201, Q2PDP3); Phosphatidylserine decarboxylase proenzyme, mitochondrial (Pisd, Q9VCE0); CTP:phosphocholine cytidylyltransferase 1, isoform A (Pcyt1, Q7K4C7); Phosphoethanolamine cytidylyltransferase, isoform D (Pect, Q86PD6); Bb in a boxcar, isoform B (bbc, A1Z9E0)

Metabolites:
Adenosine diphosphate; Adenosine triphosphate; CDP-Choline; CDP-Ethanolamine; Carbon dioxide; Choline; Cytidine monophosphate; Cytidine triphosphate; DG(15:0/18:1(9Z)/0:0); Ethanolamine; Hydrogen Ion; L-Serine; O-Phosphoethanolamine; PC(15:0/18:1(9Z)); PE(15:0/18:1(9Z)); PS(15:0/18:1(9Z)); Phosphorylcholine; Pyrophosphate

References:
PMID 21676256, PMID 10731132, PMID 12537568, PMID 12537572, PMID 7923374